coenzyme A biosynthesis I (prokaryotic) in an organism or community that the file does not name
Subsystem of SRR22360839_bin.14 (ParkinsonLab/Chicken_microbiome), a genome-scale metabolic model of an organism or community that the file does not name. It holds 3 reactions and 1 gene.

1. (R)-4'-Phosphopantothenate:L-cysteine ligase (rxn09177_c0), EC 6.3.2.5
   L-Cysteine + CTP + 4-phosphopantothenate → 2 H+ + PPi + (R)-4'-Phosphopantothenoyl-L-cysteine + CMP  (cytosol)
   Genes: k141_85895_1748_573

2. N-[(R)-4'-Phosphopantothenoyl]-L-cysteine carboxy-lyase (rxn02341_c0), EC 4.1.1.36
   H+ + (R)-4'-Phosphopantothenoyl-L-cysteine → CO2 + Phosphopantetheine  (cytosol)
   Genes: k141_85895_1748_573

3. (R)-4'-Phosphopantothenate:L-cysteine ligase (rxn12512_c0), EC 6.3.2.5
   ATP + L-Cysteine + 4-phosphopantothenate → 2 H+ + AMP + PPi + (R)-4'-Phosphopantothenoyl-L-cysteine  (cytosol)
   Genes: k141_85895_1748_573